AGORA2 Bacillus mycoides BHP: NAD metabolism
Organism: Bacillus mycoides BHP
15 reactions and 13 genes.

1. L-aspartate oxidase, EC 1.4.3.16
   L-aspartate + H2O + O2 => Hydrogen peroxide + Ammonium + Oxaloacetate  (cytosol)
   Genes: Bacillus_mycoides_BHP__.RAST.CDS.1688
   MetaNetX MNXR81763

2. L-aspartate oxidase, EC 1.4.3.16
   L-aspartate + Fumarate => H+ + Iminoaspartate + Succinate  (cytosol)

3. quinolinate synthase, EC 4.1.99.-
   Dihydroxyacetone phosphate + Iminoaspartate => 2 H2O + phosphate + quinolinate(2-)  (cytosol)
   Genes: Bacillus_mycoides_BHP__.RAST.CDS.1686
   MetaNetX MNXR84092

4. Nicotinate-Nucleotide Diphosphorylase (Carboxylating), EC 2.4.2.19
   2 H+ + 5-Phospho-alpha-D-ribose 1-diphosphate + quinolinate(2-) => CO2 + Nicotinate D-ribonucleotide + Diphosphate  (cytosol)
   Genes: Bacillus_mycoides_BHP__.RAST.CDS.1687
   Rhea 12736; KEGG R03348; MetaNetX MNXR101980

5. Nicotinate-Nucleotide Adenylyltransferase, EC 2.7.7.1, 2.7.7.18
   ATP + H+ + Nicotinate D-ribonucleotide => Deamino-NAD+ + Diphosphate  (cytosol)
   Genes: Bacillus_mycoides_BHP__.RAST.CDS.1585
   Rhea 22863; KEGG R03005; MetaNetX MNXR101978

6. NAD synthase (nh3), EC 6.3.1.5, 6.3.5.1
   ATP + Deamino-NAD+ + Ammonium => AMP + H+ + NAD+ + Diphosphate  (cytosol)
   Genes: Bacillus_mycoides_BHP__.RAST.CDS.4620
   Rhea 21191; KEGG R00189; MetaNetX MNXR101897

7. Nicotinate-nucleotide dimethylbenzimidazole phosphoribosyltransferase, EC 2.4.2.21
   5,6-Dimethylbenzimidazole + Nicotinate D-ribonucleotide => N1-(5-Phospho-alpha-D-ribosyl)-5,6-dimethylbenzimidazole + H+ + Nicotinate  (cytosol)
   MetaNetX MNXR3837

8. NAPRTase, EC 2.4.2.11
   H+ + Nicotinate + 5-Phospho-alpha-D-ribose 1-diphosphate => Nicotinate D-ribonucleotide + Diphosphate  (cytosol)
   Genes: Bacillus_mycoides_BHP__.RAST.CDS.3272 or Bacillus_mycoides_BHP__.RAST.CDS.1949
   MetaNetX MNXR101910

9. Nicotinate D-Ribonucleotide Phosphohydrolase, EC 3.1.3.-, 3.1.3.5
   H2O + Nicotinate D-ribonucleotide => Nicotinate D-ribonucleoside + phosphate  (cytosol)
   Genes: Bacillus_mycoides_BHP__.RAST.CDS.1309
   Rhea 30938; KEGG R03346; MetaNetX MNXR102027

10. nucleotide phosphatase, EC 2.4.2.1
   H+ + Nicotinate + alpha-D-Ribose 1-phosphate <=> Nicotinate D-ribonucleoside + phosphate  (cytosol)
   Genes: Bacillus_mycoides_BHP__.RAST.CDS.2162 or Bacillus_mycoides_BHP__.RAST.CDS.4113 or Bacillus_mycoides_BHP__.RAST.CDS.1293
   MetaNetX MNXR3856

11. L-aspartate oxidase, EC 1.4.3.16
   L-aspartate + O2 => Hydrogen peroxide + H+ + Iminoaspartate  (cytosol)
   Genes: Bacillus_mycoides_BHP__.RAST.CDS.1688
   MetaNetX MNXR81767

12. NAD Kinase, EC 2.7.1.23
   ATP + NAD+ => ADP + H+ + NADP+  (cytosol)
   Genes: Bacillus_mycoides_BHP__.RAST.CDS.3850
   Rhea 18632; KEGG R00104; MetaNetX MNXR101882

13. NAD kinase (dTTP), EC 2.7.1.23
   dTTP + NAD+ => dTDP + H+ + NADP+  (cytosol)
   Genes: Bacillus_mycoides_BHP__.RAST.CDS.3850
   MetaNetX MNXR94325

14. Purine-Nucleoside Phosphorylase, EC 2.4.2.-, 2.4.2.1
   phosphate + N-Ribosylnicotinamide <=> H+ + Nicotinamide + alpha-D-Ribose 1-phosphate  (cytosol)
   Genes: (Bacillus_mycoides_BHP__.RAST.CDS.4113 or Bacillus_mycoides_BHP__.RAST.CDS.2162 or Bacillus_mycoides_BHP__.RAST.CDS.1293) or Bacillus_mycoides_BHP__.RAST.CDS.1293
   KEGG R02294; MetaNetX MNXR103048

15. nicotinamidase, EC 3.5.1.19
   H2O + Nicotinamide => Nicotinate + Ammonium  (cytosol)
   Genes: Bacillus_mycoides_BHP__.RAST.CDS.4915
   MetaNetX MNXR83458

Genes: Bacillus_mycoides_BHP__.RAST.CDS.1688, Bacillus_mycoides_BHP__.RAST.CDS.3850, Bacillus_mycoides_BHP__.RAST.CDS.4620, Bacillus_mycoides_BHP__.RAST.CDS.3272, Bacillus_mycoides_BHP__.RAST.CDS.1949, Bacillus_mycoides_BHP__.RAST.CDS.4915, Bacillus_mycoides_BHP__.RAST.CDS.1585, Bacillus_mycoides_BHP__.RAST.CDS.1687, Bacillus_mycoides_BHP__.RAST.CDS.2162, Bacillus_mycoides_BHP__.RAST.CDS.4113, Bacillus_mycoides_BHP__.RAST.CDS.1293, Bacillus_mycoides_BHP__.RAST.CDS.1309, Bacillus_mycoides_BHP__.RAST.CDS.1686